382_genome (pavan-kumar-s/community_modelling): BIFIDOSHUNT2
Organism: an organism or community that the file does not name
38 reactions and 22 genes.

1. ATP:D-glucose 6-phosphotransferase (rxn00216_c0), EC 2.7.1.1, 2.7.1.2
   D-Glucose + ATP => H+ + ADP + D-glucose-6-phosphate  (cytosol)
   Genes: NODE_1_3699434_3700342 or NODE_1_2378048_2377167
   KEGG R00299; MetaNetX MNXR100612

2. D-glucose-6-phosphate aldose-ketose-isomerase (rxn00558_c0), EC 5.3.1.9
   D-glucose-6-phosphate <=> D-fructose-6-phosphate  (cytosol)
   Genes: NODE_1_2827653_2829296
   KEGG R00771; MetaNetX MNXR106678

3. D-Fructose 6-phosphate:D-glyceraldehyde-3-phosphate glycolaldehyde transferase (rxn00785_c0), EC 2.2.1.1
   D-fructose-6-phosphate + Glyceraldehyde3-phosphate <=> D-Xylulose5-phosphate + D-Erythrose4-phosphate  (cytosol)
   Genes: NODE_1_1581918_1579963 or NODE_1_2579958_2581895 or NODE_1_1099873_1101819
   KEGG R01067; MetaNetX MNXR106812

4. D-Ribulose-5-phosphate 3-epimerase (rxn01116_c0), EC 5.1.3.1
   D-Ribulose5-phosphate <=> D-Xylulose5-phosphate  (cytosol)
   Genes: NODE_1_2054104_2053430
   KEGG R01529; MetaNetX MNXR104083

5. D-Xylulose 5-phosphate D-glyceraldehyde-3-phosphate-lyase (adding phosphate; acetyl-phosphate-forming) (rxn01187_c0), EC 4.1.2.9
   Phosphate + D-Xylulose5-phosphate => H2O + Acetylphosphate + Glyceraldehyde3-phosphate  (cytosol)
   KEGG R01621; MetaNetX MNXR107093

6. D-Glyceraldehyde-3-phosphate:NAD+ oxidoreductase(phosphorylating) (rxn00781_c0), EC 1.2.1.12
   Phosphate + NAD + Glyceraldehyde3-phosphate <=> H+ + NADH + 1,3-Bisphospho-D-glycerate  (cytosol)
   Genes: NODE_1_347945_348916 or NODE_1_18896_17904 or NODE_1_1570296_1569283
   KEGG R01061; MetaNetX MNXR100040

7. ATP:3-phospho-D-glycerate 1-phosphotransferase (rxn01100_c0), EC 2.7.2.3
   ATP + 3-Phosphoglycerate <=> ADP + 1,3-Bisphospho-D-glycerate  (cytosol)
   Genes: NODE_1_1569227_1568067
   KEGG R01512; MetaNetX MNXR102538

8. Sedoheptulose-7-phosphate:D-glyceraldehyde-3-phosphate glycolaldehyde transferase (rxn01200_c0), EC 2.2.1.1
   Glyceraldehyde3-phosphate + Sedoheptulose7-phosphate <=> ribose-5-phosphate + D-Xylulose5-phosphate  (cytosol)
   Genes: NODE_1_1581918_1579963 or NODE_1_2579958_2581895 or NODE_1_1099873_1101819
   MetaNetX MNXR107105

9. D-ribose-5-phosphate aldose-ketose-isomerase (rxn00777_c0), EC 5.3.1.6
   ribose-5-phosphate <=> D-Ribulose5-phosphate  (cytosol)
   Genes: NODE_1_1560562_1559915
   MetaNetX MNXR106809

10. D-ribose-5-phosphate aldose-ketose-isomerase (rxn15114_c0), EC 5.3.1.6
   alpha-D-Ribose 5-phosphate <=> D-Ribulose5-phosphate  (cytosol)
   Genes: NODE_1_1560562_1559915

11. sedoheptulose-7-phosphate:D-glyceraldehyde-3-phosphate glycolaldehydetransferase (rxn04443_c0), EC 2.2.1.1
   ribose-5-phosphate + Aminofructose 6-phosphate <=> Sedoheptulose7-phosphate + Iminoerythrose 4-phosphate  (cytosol)
   Genes: NODE_1_1581918_1579963 or NODE_1_2579958_2581895 or NODE_1_1099873_1101819
   MetaNetX MNXR110376

12. sedoheptulose-7-phosphate:D-glyceraldehyde-3-phosphate glyceronetransferase (rxn01333_c0), EC 2.2.1.2
   Glyceraldehyde3-phosphate + Sedoheptulose7-phosphate <=> D-fructose-6-phosphate + D-Erythrose4-phosphate  (cytosol)
   Genes: NODE_1_3293457_3294407 or NODE_1_1098900_1099847
   KEGG R08575; MetaNetX MNXR112107

13. beta-D-Glucose 6-phosphate ketol-isomerase (rxn02380_c0), EC 5.3.1.9
   beta-D-Glucose 6-phosphate <=> D-fructose-6-phosphate  (cytosol)
   Genes: NODE_1_2827653_2829296

14. beta-D-Fructose 6-phosphate:D-glyceraldehyde-3-phosphate glycolaldehyde transferase (rxn15271_c0), EC 2.2.1.1
   Glyceraldehyde3-phosphate + 6-O-phosphonato-beta-D-fructofuranose <=> D-Xylulose5-phosphate + D-Erythrose4-phosphate  (cytosol)
   Genes: NODE_1_1581918_1579963 or NODE_1_2579958_2581895 or NODE_1_1099873_1101819

15. D-xylulose-5-phosphate:thiamin diphosphate glycolaldehydetransferase (rxn04676_c0), EC 2.2.1.1
   TPP + D-Xylulose5-phosphate <=> Glyceraldehyde3-phosphate + 2-(1,2-Dihydroxyethyl)-TPP  (cytosol)
   Genes: NODE_1_1581918_1579963 or NODE_1_2579958_2581895 or NODE_1_1099873_1101819
   KEGG R06861; MetaNetX MNXR110598

16. Sedoheptulose-7-phosphate:D-glyceraldehyde-3-phosphate glycolaldehyde transferase (rxn15228_c0), EC 2.2.1.1
   Glyceraldehyde3-phosphate + Sedoheptulose7-phosphate <=> D-Xylulose5-phosphate + alpha-D-Ribose 5-phosphate  (cytosol)
   Genes: NODE_1_1581918_1579963 or NODE_1_2579958_2581895 or NODE_1_1099873_1101819

17. sedoheptulose-7-phosphate:D-glyceraldehyde-3-phosphate glycolaldehydetransferase (rxn15630_c0), EC 2.2.1.1
   Aminofructose 6-phosphate + alpha-D-Ribose 5-phosphate <=> Sedoheptulose7-phosphate + Iminoerythrose 4-phosphate  (cytosol)
   Genes: NODE_1_1581918_1579963 or NODE_1_2579958_2581895 or NODE_1_1099873_1101819

18. D-Sedoheptulose-7-phosphate:thiamin diphosphate glycolaldehydetransferase (rxn04678_c0), EC 2.2.1.1
   TPP + Sedoheptulose7-phosphate <=> ribose-5-phosphate + 2-(1,2-Dihydroxyethyl)-TPP  (cytosol)
   Genes: NODE_1_1581918_1579963 or NODE_1_2579958_2581895 or NODE_1_1099873_1101819
   MetaNetX MNXR110600

19. D-Sedoheptulose-7-phosphate:thiamin diphosphate glycolaldehydetransferase (rxn15640_c0), EC 2.2.1.1
   TPP + Sedoheptulose7-phosphate <=> 2-(1,2-Dihydroxyethyl)-TPP + alpha-D-Ribose 5-phosphate  (cytosol)
   Genes: NODE_1_1581918_1579963 or NODE_1_2579958_2581895 or NODE_1_1099873_1101819

20. ATP:acetate phosphotransferase (rxn00225_c0), EC 2.7.2.15, 2.7.2.1
   ATP + Acetate <=> ADP + Acetylphosphate  (cytosol)
   Genes: NODE_1_1814468_1813263 or NODE_1_956935_958134
   KEGG R00315; MetaNetX MNXR95269

21. alpha-D-Glucose 6-phosphate ketol-isomerase (rxn01977_c0), EC 5.3.1.9
   D-glucose-6-phosphate <=> beta-D-Glucose 6-phosphate  (cytosol)
   Genes: NODE_1_2827653_2829296

22. 2-phospho-D-glycerate hydro-lyase (phosphoenolpyruvate-forming) (rxn00459_c0), EC 4.2.1.11
   2-Phospho-D-glycerate <=> H2O + Phosphoenolpyruvate  (cytosol)
   Genes: NODE_1_1387403_1386108
   KEGG R00658; MetaNetX MNXR97932

23. ATP:pyruvate 2-O-phosphotransferase (rxn00148_c0), EC 2.7.1.40
   H+ + ADP + Phosphoenolpyruvate => Pyruvate + ATP  (cytosol)
   Genes: NODE_1_244395_245789 or NODE_1_417965_419380
   KEGG R00200; MetaNetX MNXR103371

24. (S)-Lactate:NAD+ oxidoreductase (rxn00499_c0), EC 1.1.1.27
   NAD + L-Lactate <=> H+ + Pyruvate + NADH  (cytosol)
   Genes: NODE_1_2866462_2867451
   KEGG R00703; MetaNetX MNXR101040

25. GTP:pyruvate 2-O-phosphotransferase (rxn00304_c0), EC 2.7.1.40
   H+ + Phosphoenolpyruvate + GDP => Pyruvate + GTP  (cytosol)
   Genes: NODE_1_244395_245789 or NODE_1_417965_419380
   KEGG R00430; MetaNetX MNXR100460

26. CTP:pyruvate 2-O-phosphotransferase (rxn00411_c0), EC 2.7.1.40
   H+ + Phosphoenolpyruvate + CDP => Pyruvate + CTP  (cytosol)
   Genes: NODE_1_244395_245789 or NODE_1_417965_419380
   KEGG R00572; MetaNetX MNXR103373

27. UTP:pyruvate 2-O-phosphotransferase (rxn00460_c0), EC 2.7.1.40
   H+ + UDP + Phosphoenolpyruvate => Pyruvate + UTP  (cytosol)
   Genes: NODE_1_244395_245789 or NODE_1_417965_419380
   KEGG R00659; MetaNetX MNXR103372

28. ITP:pyruvate 2-O-phosphotransferase (rxn00517_c0), EC 2.7.1.40
   H+ + Phosphoenolpyruvate + IDP => Pyruvate + ITP  (cytosol)
   Genes: NODE_1_244395_245789 or NODE_1_417965_419380
   KEGG R00724; MetaNetX MNXR103374

29. dATP:pyruvate 2-O-phosphotransferase (rxn00840_c0), EC 2.7.1.40
   H+ + Phosphoenolpyruvate + dADP => Pyruvate + dATP  (cytosol)
   Genes: NODE_1_244395_245789 or NODE_1_417965_419380
   KEGG R01138; MetaNetX MNXR97145

30. dGTP:pyruvate 2-O-phosphotransferase (rxn01354_c0), EC 2.7.1.40
   H+ + Phosphoenolpyruvate + dGDP => Pyruvate + dGTP  (cytosol)
   Genes: NODE_1_244395_245789 or NODE_1_417965_419380
   KEGG R01858; MetaNetX MNXR95613

31. NTP:pyruvate O2-phosphotransferase (rxn01667_c0), EC 2.7.1.40
   H+ + Phosphoenolpyruvate + NDP => Pyruvate + NTP  (cytosol)
   Genes: NODE_1_244395_245789 or NODE_1_417965_419380
   KEGG R02320; MetaNetX MNXR107441

32. 2,3-bisphospho-D-glycerate 2-phosphohydrolase (rxn01104_c0), EC 5.4.2.11, 3.1.3.13
   H2O + DPG => Phosphate + 2 H+ + 3-Phosphoglycerate  (cytosol)
   Genes: NODE_3_5848_5141

33. 2-Phospho-D-glycerate 2,3-phosphomutase (rxn01106_c0), EC 5.4.2.12
   2-Phospho-D-glycerate <=> 3-Phosphoglycerate  (cytosol)
   Genes: NODE_1_2332832_2334373 or NODE_3_5848_5141
   KEGG R01518; MetaNetX MNXR102547

34. ATP:beta-D-glucose 6-phosphotransferase (rxn01169_c0), EC 2.7.1.1, 2.7.1.2
   beta-D-Glucose + ATP => H+ + ADP + beta-D-Glucose 6-phosphate  (cytosol)
   Genes: NODE_1_3699434_3700342 or NODE_1_2378048_2377167
   KEGG R01600; MetaNetX MNXR107081

35. 3-Mercaptolactate:NAD+ oxidoreductase (rxn02228_c0), EC 1.1.1.27
   NAD + 3-Mercaptolactate <=> H+ + NADH + Mercaptopyruvate  (cytosol)
   Genes: NODE_1_2866462_2867451
   KEGG R03104; MetaNetX MNXR107949

36. 3-Phospho-D-erythronate hydro-lyase (rxn02936_c0), EC 4.2.1.11
   3-Phospho-D-erythronate <=> H2O + Phosphoenol-4-deoxy-3-tetrulosonate  (cytosol)
   Genes: NODE_1_1387403_1386108
   KEGG R04206; MetaNetX MNXR108733

37. ATP:alpha-D-glucose 6-phosphotransferase (rxn15249_c0), EC 2.7.1.1, 2.7.1.2
   ATP + ALPHA-D-GLUCOSE => H+ + ADP + 6-O-phosphonato-alpha-D-glucopyranose  (cytosol)
   Genes: NODE_1_3699434_3700342 or NODE_1_2378048_2377167

38. alpha-D-Glucose 6-phosphate ketol-isomerase (rxn15364_c0), EC 5.3.1.9
   6-O-phosphonato-alpha-D-glucopyranose <=> 6-O-phosphonato-beta-D-fructofuranose  (cytosol)
   Genes: NODE_1_2827653_2829296